# Chlorocyclohexane and chlorobenzene degradation - Salmonella enterica subsp. enterica serovar 4,[5],12:i:- 08-1736
KEGG pathway seen00361
Organism: Salmonella enterica subsp. enterica serovar 4,[5],12:i:- 08-1736 (Prokaryotes > Bacteria > Enterobacteria > Salmonella)
Projected from a reference pathway through KEGG orthologs, so not all of it need apply to this organism.
Class: Metabolism > Xenobiotics biodegradation and metabolism

[Reactions]
* 2,5-Dichloro-carboxymethylenebut-2-en-4-olide => 2,5-Dichloro-4-oxohex-2-enedioate. 2,5-Dichloro-carboxymethylenebut-2-en-4-olide + H2O <=> 2,5-Dichloro-4-oxohex-2-enedioate (R06835, EC 3.1.1.45). Catalysed by carboxymethylenebutenolidase: SE451236_01060.
* Chloroacetic acid => Glycolate. Chloroacetic acid + H2O <=> Glycolate + Hydrochloric acid (R05287, EC 3.8.1.3). Catalysed by haloacetate dehalogenase: SE451236_07680.
* cis-2-Chloro-4-carboxymethylenebut-2-en-1,4-olide => 2-Chloromaleylacetate. cis-2-Chloro-4-carboxymethylenebut-2-en-1,4-olide + H2O <=> 2-Chloromaleylacetate (R05511, EC 3.1.1.45). Catalysed by carboxymethylenebutenolidase: SE451236_01060.
* trans-4-Carboxymethylenebut-2-en-4-olide => 2-Maleylacetate. trans-4-Carboxymethylenebut-2-en-4-olide + H2O <=> 2-Maleylacetate (R06838, EC 3.1.1.45). Catalysed by carboxymethylenebutenolidase: SE451236_01060.
* cis-4-Carboxymethylenebut-2-en-4-olide => 2-Maleylacetate. cis-4-Carboxymethylenebut-2-en-4-olide + H2O <=> 2-Maleylacetate (R03893, EC 3.1.1.45). Catalysed by carboxymethylenebutenolidase: SE451236_01060.
* Protoanemonin => cis-Acetylacrylate. Protoanemonin + H2O <=> cis-Acetylacrylate (R05510, EC 3.1.1.45). Catalysed by carboxymethylenebutenolidase: SE451236_01060.
* 2,3,5-Trichlorodienelactone => 2,3,5-Trichloromaleylacetate. 2,3,5-Trichlorodienelactone + H2O <=> 2,3,5-Trichloromaleylacetate (R09136, EC 3.1.1.45). Catalysed by carboxymethylenebutenolidase: SE451236_01060.
